Cell wall biosynthesis in Cutibacterium acnes HL096PA3
Subsystem of AGORA2 Cutibacterium acnes HL096PA3, a genome-scale metabolic model of Cutibacterium acnes HL096PA3, version 2.01. It holds 52 reactions and 28 genes.

1. dTDP-4-amino-4,6-dideoxy-D-glucose ammonia-lyase(dTDP-3-oxo-4,6-dideoxy-D-glucose-forming) (ADDGAL)
   dTDP-4-amino-4,6-dideoxy-D-galactose ⇌ dTDP-3-oxo-4,6-dideoxy-D-glucose + Ammonium  (cytosol)
   Genes: HMPREF9337_RS12185

2. R07384 (CDPEAS)
   CMP + 2 proton + Plasmenylethanolamine ⇌ 1-Alkenyl-2-acylglycerol + CDP-ethanolamine(1-)  (cytosol)
   Genes: HMPREF9337_RS06515 or WP_002519123.1

3. CDP-glycerol polyglycerophosphate glycerophosphotransferase (CDPGLYCGPT)
   N-Acetyl-beta-D-mannosaminyl-1,4-N-acetyl-D- glucosaminyldiphosphoundecaprenol + 45 CDPglycerol ⇌ 45 CMP + 45 proton + Prenol-45n teichoic acid  (cytosol)

4. D-alanine-polyphosphoribitol ligase (ALAPGPL)
   45 D-alanine + 45 ATP + Prenol-45n teichoic acid → 45 AMP + 45 Water + 45 Diphosphate + Prenol-45n teichoic acid-alanine substituted  (cytosol)

5. Teichoic acid D-alanine substituted export (TECAAE)
   Peptidoglycan polymer (n-1 subunits) + Prenol-45n teichoic acid-alanine substituted ⇌ glycerol teichoic acid (n=45), linked, D-ala substituted + Undecaprenyl phosphate  (cytosol)

6. UDP-N-acetylglucosamine:undecaprenylphosphate N-acetylglucosamine -1-phosphate transferase (ACGAMT), EC 2.7.8.33
   UDP-N-acetyl-alpha-D-glucosamine(2-) + Undecaprenyl phosphate → UMP + Undecaprenyl diphospho N-acetyl-glucosamine  (cytosol)
   Genes: HMPREF9337_RS04110

7. Minor teichoic acid synthesis (n=30) (TECA4S)
   Water + 30 UDP-N-acetyl-D-galactosamine(2-) + 30 UDPglucose ⇌ minor teichoic acid (acetylgalactosamine glucose phosphate, n=30) + 30 UDP + 30 UMP  (cytosol)

8. phospho-N-acetylmuramoyl-pentapeptide-transferase (gamma-glutamate) (PAPPT2), EC 2.7.8.13
   UDP-N-acetylmuramoyl-L-alanyl-gamma-D-glutamyl-L-lysyl-D-alanyl-D-alanine + Undecaprenyl phosphate → Undecaprenyl-diphospho-N-acetylmuramoyl-L-alanyl-gamma-D-glutamyl-L-lysyl-D-alanyl-D-alanine + UMP  (cytosol)
   Genes: WP_002519123.1 or HMPREF9337_RS06515

9. UDP-N-acetylglucosamine-N-acetylmuramyl-(pentapeptide)pyrophosphoryl-undecaprenol N-acetylglucosamine transferase (UAGPT2), EC 2.4.1.227
   Undecaprenyl-diphospho-N-acetylmuramoyl-L-alanyl-gamma-D-glutamyl-L-lysyl-D-alanyl-D-alanine + UDP-N-acetyl-alpha-D-glucosamine(2-) → proton + Undecaprenyl-diphospho-N-acetylmuramoyl-(N-acetylglucosamine)-L-alanyl-gamma-D-glutamyl-L-lysyl-D-alanyl-D-alanine + UDP  (cytosol)
   Genes: (HMPREF9337_RS06500 or WP_002515244.1) or WP_002515005.1

10. glutamine synthetase (uaaGgla) (GLNSP2), EC 6.3.1.2
   ATP + Ammonium + Undecaprenyl-diphospho-N-acetylmuramoyl-(N-acetylglucosamine)-L-alanyl-gamma-D-glutamyl-L-lysyl-D-alanyl-D-alanine → ADP + proton + hydrogenphosphate + Undecaprenyl-diphospho-N-acetylmuramoyl-(N-acetylglucosamine)-L-alanyl-D-isoglutaminyl-L-lysyl-D-alanyl-D-alanine  (cytosol)
   Genes: HMPREF9337_RS06935 or HMPREF9337_RS06970

11. phospho-N-acetylmuramoyl-pentapeptide-transferase (meso-2,6-diaminopimelate) (PAPPT3), EC 2.7.8.13
   Undecaprenyl phosphate + UDP-N-acetylmuramoyl-L-alanyl-D-glutamyl-meso-2,6-diaminopimeloyl-D-alanyl-D-alanine → Undecaprenyl-diphospho-N-acetylmuramoyl-L-alanyl-D-glutamyl-meso-2,6-diaminopimeloyl-D-alanyl-D-alanine + UMP  (cytosol)
   Genes: HMPREF9337_RS06515 or WP_002519123.1

12. UDP-N-acetylglucosamine-N-acetylmuramyl-(pentapeptide)pyrophosphoryl-undecaprenol N-acetylglucosamine transferase (UAGPT3), EC 2.4.1.227
   UDP-N-acetyl-alpha-D-glucosamine(2-) + Undecaprenyl-diphospho-N-acetylmuramoyl-L-alanyl-D-glutamyl-meso-2,6-diaminopimeloyl-D-alanyl-D-alanine → proton + Undecaprenyl-diphospho-N-acetylmuramoyl-(N-acetylglucosamine)-L-ala-D-glu-meso-2,6-diaminopimeloyl-D-ala-D-ala + UDP  (cytosol)
   Genes: (HMPREF9337_RS06500 or WP_002515244.1) or WP_002515005.1

13. glutamine synthetase (uaagmda) (GLNSP3), EC 6.3.1.2
   ATP + Ammonium + Undecaprenyl-diphospho-N-acetylmuramoyl-(N-acetylglucosamine)-L-ala-D-glu-meso-2,6-diaminopimeloyl-D-ala-D-ala → ADP + proton + hydrogenphosphate + Undecaprenyl-diphospho-N-acetylmuramoyl-(N-acetylglucosamine)-L-alanyl-D-glutaminyl-meso-2,6-diaminopimeloyl-D-alanyl-D-alanine  (cytosol)
   Genes: HMPREF9337_RS06970 or HMPREF9337_RS06935

14. Peptidoglycan subunit synthesis (PEPGLY)
   Peptidoglycan polymer (n-1 subunits) + proton + Undecaprenyl-diphospho-N-acetylmuramoyl-(N-acetylglucosamine)-L-ala-D-glu-meso-2,6-diaminopimeloyl-D-ala-D-ala → Peptidoglycan polymer (n subunits) + Carbon dioxide + Undecaprenyl diphosphate  (cytosol)
   Genes: HMPREF9337_RS10565 or HMPREF9337_RS01420 or HMPREF9337_RS01425

15. undecaprenyl-diphosphatase (UDCPDP), EC 3.6.1.27
   Water + Undecaprenyl diphosphate → proton + hydrogenphosphate + Undecaprenyl phosphate  (cytosol)
   Genes: HMPREF9337_RS00155 or WP_002516473.1

16. Teichoic acid glucose substituted export (TECAGE)
   Peptidoglycan polymer (n-1 subunits) + Prenol-45n teichoic acid-glucose substituted ⇌ glycerol teichoic acid (n=45), linked, glucose substituted + Undecaprenyl phosphate  (cytosol)

17. Teichoic acid unsubstituted export (TECAUE)
   Peptidoglycan polymer (n-1 subunits) + Prenol-45n teichoic acid ⇌ glycerol teichoic acid (n=45), linked, unsubstituted + Undecaprenyl phosphate  (cytosol)

18. Polyglycerol-phosphate alpha-glucosyltransferase (PGPGT)
   Prenol-45n teichoic acid + 45 UDPglucose ⇌ 45 proton + Prenol-45n teichoic acid-glucose substituted + 45 UDP  (cytosol)

19. Ethanolamine ammonia-lyase (ETHAAL), EC 4.3.1.7
   Ethanolamine → Acetaldehyde + Ammonium  (cytosol)
   Genes: WP_002514433.1 or HMPREF9337_RS09845

20. glucosamine-1-phosphate N-acetyltransferase (G1PACT), EC 2.3.1.157
   Acetyl-CoA + D-Glucosamine 1-phosphate → N-Acetyl-D-glucosamine 1-phosphate + Coenzyme A + proton  (cytosol)
   Genes: 765057.3.1191_5_4.peg or 765057.3.717_5_4.peg

21. glutamine synthetase (uaaAgld) (GLNSP1), EC 6.3.1.2
   ATP + Ammonium + Undecaprenyl-diphospho-N-acetylmuramoyl-(N-acetylglucosamine)-L-alanyl-D-glutamyl-L-lysyl-D-alanyl-D-alanine → ADP + proton + hydrogenphosphate + Undecaprenyl-diphospho-N-acetylmuramoyl-(N-acetylglucosamine)-L-alanyl-D-glutaminyl-L-lysyl-D-alanyl-D-alanine  (cytosol)
   Genes: HMPREF9337_RS06970 or HMPREF9337_RS06935

22. isoheptadecanoyl-UDP-glucosyltransferase (monoglucosyl) (IHDUDPMG)
   1,2-Diisoheptadecanoyl-sn-glycerol + UDPglucose ⇌ proton + Monoglucosyl-1,2 diisoheptadecanoylglycerol + UDP  (cytosol)

23. isoheptadecanoyl-UDP-glucosyltransferase (diglucosyl) (IHDUDPG)
   Monoglucosyl-1,2 diisoheptadecanoylglycerol + UDPglucose ⇌ Diglucosyl-1,2 diisoheptadecanoylglycerol + proton + UDP  (cytosol)

24. isoheptadecanoyl-lipoteichoic acid synthesis (n=24), linked, unsubstituted (TECA1SI17), EC 2.7.8.12
   24 CDPglycerol + Diglucosyl-1,2 diisoheptadecanoylglycerol ⇌ 24 CMP + 24 proton + Isoheptadecanoyllipoteichoic acid (n=24), linked, unsubstituted  (cytosol)

25. Isoheptadecanoyl-lipoteichoic acid synthesis n=24 linked glucose substituted (TECA2SI17)
   Isoheptadecanoyllipoteichoic acid (n=24), linked, unsubstituted + 24 UDPglucose ⇌ 24 proton + Isoheptadecanoyllipoteichoic acid (n=24), linked, glucose substituted + 24 UDP  (cytosol)

26. Isoheptadecanoyl-lipoteichoic acid synthesis n=24 unlinked D-alanine substituted (TECA3SI17)
   24 D-alanine + 24 ATP + Isoheptadecanoyllipoteichoic acid (n=24), linked, unsubstituted → 24 AMP + 24 Water + Isoheptadecanoyllipoteichoic acid (n=24), linked, D-alanine substituted + 24 Diphosphate  (cytosol)

27. isoheptadecanoyl-lipoteichoic acid synthesis (n=24), linked, N-acetylglucosamine substituted (TECA5SI17), EC 2.7.8.-
   Isoheptadecanoyllipoteichoic acid (n=24), linked, unsubstituted + 24 UDP-N-acetyl-alpha-D-glucosamine(2-) ⇌ 24 proton + Isoheptadecanoyllipoteichoic acid (n=24), linked, N-acetyl-D-glucosamine + 24 UDP  (cytosol)
   Genes: HMPREF9337_RS04110

28. phosphoglucosamine mutase (PGAMT), EC 5.4.2.10
   D-Glucosamine 1-phosphate ⇌ D-Glucosamine 6-phosphate  (cytosol)
   Genes: 765057.3.2431_3.peg

29. Stearoyl-UDP-glucosyltransferase monoglucosyl (SUDPMGT)
   1,2-Diacyl-sn-glycerol (dioctadecanoyl, n-C18:0) + UDPglucose → proton + Monoglucosyl-1,2 distearoylglycerol + UDP  (cytosol)

30. Stearoyl-UDP-glucosyltransferase diglucosyl (SUDPDGT)
   Monoglucosyl-1,2 distearoylglycerol + UDPglucose → Diglucosyl-1,2 distearoylglycerol + proton + UDP  (cytosol)

31. stearoyl-lipoteichoic acid synthesis (n=24), linked, unsubstituted (TECA1S180), EC 2.7.8.12
   24 CDPglycerol + Diglucosyl-1,2 distearoylglycerol ⇌ 24 CMP + 24 proton + Stearoyllipoteichoic acid (n=24), linked, unsubstituted  (cytosol)

32. Stearoyl-lipoteichoic acsd synthesis n=24 linked glucose substituted (TECA2S180)
   Stearoyllipoteichoic acid (n=24), linked, unsubstituted + 24 UDPglucose ⇌ 24 proton + Stearoyllipoteichoic acid (n=24), linked, glucose substituted + 24 UDP  (cytosol)

33. Stearoyl-lipoteichoic acid synthesis n=24 unlinked D-alanine substituted (TECA3S180)
   24 D-alanine + 24 ATP + Stearoyllipoteichoic acid (n=24), linked, unsubstituted → 24 AMP + 24 Water + 24 Diphosphate + Stearoyllipoteichoic acid (n=24), linked, D-alanine substituted  (cytosol)

34. stearoyl-lipoteichoic acid synthesis (n=24), linked, N-acetylglucosamine substituted (TECA5S180), EC 2.7.8.-
   Stearoyllipoteichoic acid (n=24), linked, unsubstituted + 24 UDP-N-acetyl-alpha-D-glucosamine(2-) ⇌ 24 proton + Stearoyllipoteichoic acid (n=24), linked, N-acetyl-D-glucosamine + 24 UDP  (cytosol)
   Genes: HMPREF9337_RS04110

35. anteisoheptadecanoyl-lipoteichoic acid synthesis (n=24), linked, unsubstituted (TECA1SAI17), EC 2.7.8.12
   24 CDPglycerol + Diglucosyl-1,2 dianteisoheptadecanoylglycerol ⇌ Anteisoheptadecanoyllipoteichoic acid (n=24), linked, unsubstituted + 24 CMP + 24 proton  (cytosol)

36. Anteisoheptadecanoyl-lipoteichoic acid synthesis n=24 linked glucose substituted (TECA2SAI17)
   Anteisoheptadecanoyllipoteichoic acid (n=24), linked, unsubstituted + 24 UDPglucose ⇌ Anteisoheptadecanoyllipoteichoic acid (n=24), linked, glucose substituted + 24 proton + 24 UDP  (cytosol)

37. Anteisoheptadecanoyl-lipoteichoic acid synthesis n=24 unlinked D-alanine substituted (TECA3SAI17)
   Anteisoheptadecanoyllipoteichoic acid (n=24), linked, unsubstituted + 24 D-alanine + 24 ATP → Anteisoheptadecanoyllipoteichoic acid (n=24), linked, D-alanine substituted + 24 AMP + 24 Water + 24 Diphosphate  (cytosol)

38. anteisoheptadecanoyl-lipoteichoic acid synthesis (n=24), linked, N-acetylglucosamine substituted (TECA5SAI17), EC 2.7.8.-
   Anteisoheptadecanoyllipoteichoic acid (n=24), linked, unsubstituted + 24 UDP-N-acetyl-alpha-D-glucosamine(2-) ⇌ Anteisoheptadecanoyllipoteichoic acid (n=24), linked, N-acetyl-D-glucosamine + 24 proton + 24 UDP  (cytosol)
   Genes: HMPREF9337_RS04110

39. myristoyl-lipoteichoic acid synthesis (n=24), linked, N-acetylglucosamine substituted (TECA5S140), EC 2.7.8.-
   Myristoyllipoteichoic acid (n=24), linked, unsubstituted + 24 UDP-N-acetyl-alpha-D-glucosamine(2-) ⇌ 24 proton + Myristoyllipoteichoic acid (n=24), linked, N-acetyl-D-glucosamine + 24 UDP  (cytosol)
   Genes: HMPREF9337_RS04110

40. palmitoyl-lipoteichoic acid synthesis (n=24), linked, N-acetylglucosamine substituted (TECA5S160), EC 2.7.8.-
   Palmitoyllipoteichoic acid (n=24), linked, unsubstituted + 24 UDP-N-acetyl-alpha-D-glucosamine(2-) ⇌ 24 proton + Palmitoyllipoteichoic acid (n=24), linked, N-acetyl-D-glucosamine + 24 UDP  (cytosol)
   Genes: HMPREF9337_RS04110

41. anteisopentadecanoyl-lipoteichoic acid synthesis (n=24), linked, N-acetylglucosamine substituted (TECA5SAI15), EC 2.7.8.-
   Anteisopentadecanoyllipoteichoic acid (n=24), linked, unsubstituted + 24 UDP-N-acetyl-alpha-D-glucosamine(2-) ⇌ Anteisopentadecanoyllipoteichoic acid (n=24), linked, N-acetyl-D-glucosamine + 24 proton + 24 UDP  (cytosol)
   Genes: HMPREF9337_RS04110

42. isotetradecanoyl-lipoteichoic acid synthesis (n=24), linked, N-acetylglucosamine substituted (TECA5SI14), EC 2.7.8.-
   Isotetradecanoyllipoteichoic acid (n=24), linked, unsubstituted + 24 UDP-N-acetyl-alpha-D-glucosamine(2-) ⇌ 24 proton + Isotetradecanoyllipoteichoic acid (n=24), linked, N-acetyl-D-glucosamine + 24 UDP  (cytosol)
   Genes: HMPREF9337_RS04110

43. isopentadecanoyl-lipoteichoic acid synthesis (n=24), linked, N-acetylglucosamine substituted (TECA5SI15), EC 2.7.8.-
   Isopentadecanoyllipoteichoic acid (n=24), linked, unsubstituted + 24 UDP-N-acetyl-alpha-D-glucosamine(2-) ⇌ 24 proton + Isopentadecanoyllipoteichoic acid (n=24), linked, N-acetyl-D-glucosamine + 24 UDP  (cytosol)
   Genes: HMPREF9337_RS04110

44. isohexadecanoyl-lipoteichoic acid synthesis (n=24), linked, N-acetylglucosamine substituted (TECA5SI16), EC 2.7.8.-
   Isohexadecanoyllipoteichoic acid (n=24), linked, unsubstituted + 24 UDP-N-acetyl-alpha-D-glucosamine(2-) ⇌ 24 proton + Isohexadecanoyllipoteichoic acid (n=24), linked, N-acetyl-D-glucosamine + 24 UDP  (cytosol)
   Genes: HMPREF9337_RS04110

45. UDP-N-acetylenolpyruvoylglucosamine reductase (UAPGR), EC 1.1.1.158
   proton + Nicotinamide adenine dinucleotide phosphate - reduced + UDP-N-acetyl-3-O-(1-carboxyvinyl)-D-glucosamine → Nicotinamide adenine dinucleotide phosphate + UDP-N-acetylmuramate  (cytosol)
   Genes: WP_002516000.1 or HMPREF9337_RS09155

46. UDP-N-acetylmuramoyl-L-alanine synthetase (UAMAS), EC 6.3.2.8
   L-alanine + ATP + UDP-N-acetylmuramate → ADP + proton + hydrogenphosphate + UDP-N-acetylmuramoyl-L-alanine  (cytosol)
   Genes: HMPREF9337_RS06495 or WP_002515672.1

47. UDP-N-acetylmuramoyl-L-alanyl-D-glutamate synthetase (UAMAGS), EC 6.3.2.9
   ATP + D-Glutamate + UDP-N-acetylmuramoyl-L-alanine → ADP + proton + hydrogenphosphate + UDP-N-acetylmuramoyl-L-alanyl-D-glutamate  (cytosol)
   Genes: HMPREF9337_RS06510

48. UDP-N-acetylmuramoyl-L-alanyl-D-glutamate:L-lysine ligase (AMAGLL)
   ATP + L-lysine + UDP-N-acetylmuramoyl-L-alanyl-D-glutamate ⇌ ADP + proton + hydrogenphosphate + UDP-N-acetylmuramoyl-L-alanyl-alpha-D-glutamyl-L-lysine  (cytosol)
   Genes: HMPREF9337_RS03240 or WP_002516638.1

49. UDP-N-acetylmuramoyl-L-alanyl-D-glutamyl-meso-2,6-diaminopimelate synthetase (UAAGDS), EC 6.3.2.13
   meso-2,6-Diaminoheptanedioate + ATP + UDP-N-acetylmuramoyl-L-alanyl-D-glutamate → ADP + proton + hydrogenphosphate + UDP-N-acetylmuramoyl-L-alanyl-D-gamma-glutamyl-meso-2,6-diaminopimelate  (cytosol)
   Genes: HMPREF9337_RS06525

50. UDP-N-acetylmuramoyl-L-alanyl-D-glutamyl-meso-2,6-diaminopimeloyl-D-alanyl-D-alanine synthetase (UGMDDS), EC 6.3.2.15
   D-Alanyl-D-alanine + ATP + UDP-N-acetylmuramoyl-L-alanyl-D-gamma-glutamyl-meso-2,6-diaminopimelate → ADP + proton + hydrogenphosphate + UDP-N-acetylmuramoyl-L-alanyl-D-glutamyl-meso-2,6-diaminopimeloyl-D-alanyl-D-alanine  (cytosol)

51. Undecaprenyl diphosphate synthase (UDCPDPS), EC 2.5.1.31
   Farnesyl diphosphate + 8 Isopentenyl diphosphate → 8 Diphosphate + Undecaprenyl diphosphate  (cytosol)

52. URFGTT, EC 2.1.1.-
   2-Octaprenyl-6-methoxy-1,4-benzoquinone + S-Adenosyl-L-methionine → 2-Octaprenyl-3-methyl-6-methoxy-1,4-benzoquinone + S-Adenosyl-L-homocysteine + proton  (cytosol)
   Genes: 765057.3.2305_13.peg